A KEGG organism pathway
Organism: Chlamydia psittaci C19/98 (Prokaryotes > Bacteria > Chlamydiota > Chlamydia)
The steps and any description are KEGG's general ones. This genome's genes are matched to them by orthology.

Reaction sequence 1 (genes listed for only part of it):
(1) D-Glyceraldehyde 3-phosphate + Pyruvate <=> 1-Deoxy-D-xylulose 5-phosphate. Pyruvate + D-Glyceraldehyde 3-phosphate <=> 1-Deoxy-D-xylulose 5-phosphate + CO2 (R05636, EC 2.2.1.7). Catalysed by 1-deoxy-D-xylulose-5-phosphate synthase: dxs (CPS0C_0341).
(2) 1-Deoxy-D-xylulose 5-phosphate => 2-C-Methyl-D-erythritol 4-phosphate. 2-C-Methyl-D-erythritol 4-phosphate + NADP+ <=> 1-Deoxy-D-xylulose 5-phosphate + NADPH + H+ (R05688, EC 1.1.1.267). Catalysed by 1-deoxy-D-xylulose-5-phosphate reductoisomerase: dxr (CPS0C_0489).
(3) 2-C-Methyl-D-erythritol 4-phosphate => 4-(Cytidine 5'-diphospho)-2-C-methyl-D-erythritol. 2-C-Methyl-D-erythritol 4-phosphate + CTP <=> 4-(Cytidine 5'-diphospho)-2-C-methyl-D-erythritol + Diphosphate (R05633, EC 2.7.7.60). Catalysed by 2-C-methyl-D-erythritol 4-phosphate cytidylyltransferase: ispD (CPS0C_0187).
(4) 4-(Cytidine 5'-diphospho)-2-C-methyl-D-erythritol => 2-Phospho-4-(cytidine 5'-diphospho)-2-C-methyl-D-erythritol. 4-(Cytidine 5'-diphospho)-2-C-methyl-D-erythritol + ATP <=> 2-Phospho-4-(cytidine 5'-diphospho)-2-C-methyl-D-erythritol + ADP (R05634, EC 2.7.1.148). Catalysed by 4-diphosphocytidyl-2-C-methyl-D-erythritol kinase: CPS0C_0883.
(5) 2-Phospho-4-(cytidine 5'-diphospho)-2-C-methyl-D-erythritol => 2-C-Methyl-D-erythritol 2,4-cyclodiphosphate. 2-Phospho-4-(cytidine 5'-diphospho)-2-C-methyl-D-erythritol <=> 2-C-Methyl-D-erythritol 2,4-cyclodiphosphate + CMP (R05637, EC 4.6.1.12). Catalysed by 2-C-methyl-D-erythritol 2,4-cyclodiphosphate synthase: ispF (CPS0C_0224).
(6) 2-C-Methyl-D-erythritol 2,4-cyclodiphosphate => 1-Hydroxy-2-methyl-2-butenyl 4-diphosphate. 2-C-Methyl-D-erythritol 2,4-cyclodiphosphate + 2 Reduced ferredoxin <=> 1-Hydroxy-2-methyl-2-butenyl 4-diphosphate + H2O + 2 Oxidized ferredoxin (R08689, EC 1.17.7.1). Catalysed by (E)-4-hydroxy-3-methylbut-2-enyl-diphosphate synthase: ispG (CPS0C_0467). Alternatively: 1-Hydroxy-2-methyl-2-butenyl 4-diphosphate + H2O + Oxidized flavodoxin <=> 2-C-Methyl-D-erythritol 2,4-cyclodiphosphate + Reduced flavodoxin (R10859, EC 1.17.7.3). Catalysed by (E)-4-hydroxy-3-methylbut-2-enyl-diphosphate synthase: ispG.
(7) 1-Hydroxy-2-methyl-2-butenyl 4-diphosphate => Isopentenyl diphosphate. 1-Hydroxy-2-methyl-2-butenyl 4-diphosphate + 2 Reduced ferredoxin + 2 H+ <=> Isopentenyl diphosphate + 2 Oxidized ferredoxin + H2O (R05884, EC 1.17.7.4). Catalysed by 4-hydroxy-3-methylbut-2-en-1-yl diphosphate reductase: ispH (CPS0C_0808).
(8) Isopentenyl diphosphate <=> Dimethylallyl diphosphate. Reaction R01123. No gene is listed for this step.

Reaction sequence 2:
(1) Dimethylallyl diphosphate + Isopentenyl diphosphate => Geranyl diphosphate. Dimethylallyl diphosphate + Isopentenyl diphosphate <=> Diphosphate + Geranyl diphosphate (R01658, EC 2.5.1.1). Catalysed by geranylgeranyl diphosphate synthase, type II: CPS0C_1087.
(2) Geranyl diphosphate + Isopentenyl diphosphate => trans,trans-Farnesyl diphosphate. Geranyl diphosphate + Isopentenyl diphosphate <=> Diphosphate + trans,trans-Farnesyl diphosphate (R02003, EC 2.5.1.10). Catalysed by geranylgeranyl diphosphate synthase, type II: CPS0C_1087.
(3) trans,trans-Farnesyl diphosphate + Isopentenyl diphosphate => Geranylgeranyl diphosphate. trans,trans-Farnesyl diphosphate + Isopentenyl diphosphate <=> Diphosphate + Geranylgeranyl diphosphate (R02061, EC 2.5.1.29). Catalysed by geranylgeranyl diphosphate synthase, type II: CPS0C_1087.

Further reactions:
- trans-Anhydromevalonate 5-phosphate => Isopentenyl phosphate. trans-Anhydromevalonate 5-phosphate <=> Isopentenyl phosphate + CO2 (R12895, EC 4.1.1.126). Catalysed by flavin prenyltransferase: CPS0C_0569.
- 1-Hydroxy-2-methyl-2-butenyl 4-diphosphate => Dimethylallyl diphosphate. Dimethylallyl diphosphate + 2 Oxidized ferredoxin + H2O <=> 1-Hydroxy-2-methyl-2-butenyl 4-diphosphate + 2 Reduced ferredoxin + 2 H+ (R08210, EC 1.17.7.4). Catalysed by 4-hydroxy-3-methylbut-2-en-1-yl diphosphate reductase: ispH.
- trans,trans-Farnesyl diphosphate => di-trans,poly-cis-Undecaprenyl diphosphate. trans,trans-Farnesyl diphosphate + 8 Isopentenyl diphosphate <=> di-trans,poly-cis-Undecaprenyl diphosphate + 8 Diphosphate (R06447, EC 2.5.1.31). Catalysed by undecaprenyl diphosphate synthase: uppS (CPS0C_0201).

The pathway described above: Terpenoid backbone biosynthesis - Chlamydia psittaci C19/98
KEGG pathway chc00900
Class: Metabolism > Metabolism of terpenoids and polyketides
